One subsystem of 53436.3 (emmamglass/Bacterial_Pathogens_GENRE_Database), a genome-scale metabolic model of Treponema pallidum subsp. endemicum: 3 reactions and 3 genes.
The model file names no subsystems; reactions are grouped by the subsystem or pathway that their identifiers have in BiGG, VMH, KEGG or MetaCyc, so a group may be only a fragment of its pathway.
Identifiers like tpa:TP_0406 are KEGG genes, often of other species, which seem to stand in for this genome's matching genes.

1. Glutamate Racemase, EC 5.1.1.3
   L-Glutamate <-> D-Glutamate  (cytosol)
   Genes: tpa:TP_0406

2. UDP-N-acetylmuramoyl-L-alanine:D-glutamate ligase(ADP-forming), EC 6.3.2.9
   UDP-N-acetylmuramoyl-L-alanine + D-Glutamate + ATP -> UDP-N-acetylmuramoyl-L-alanyl-D-glutamate + ADP + Phosphate + H+  (cytosol)
   Genes: tpc:TPECDC2_0903

3. UDP-N-acetylmuramate:L-alanine ligase (ADP-forming), EC 6.3.2.8
   ATP + L-Alanine + UDP-MurNAc -> ADP + Phosphate + H+ + UDP-N-acetylmuramoyl-L-alanine  (cytosol)
   Genes: tpc:TPECDC2_0341

Subsystem: D-Glutamine and D-glutamate metabolism